One subsystem of SRR9220704.asm1 (Gibbons-Lab/2021_microbiome_course_data), a genome-scale metabolic model of an organism or community that the file does not name: 44 reactions and 20 genes.
The model file names no subsystems; reactions are grouped by the subsystem or pathway that their identifiers have in BiGG, VMH, KEGG or MetaCyc, so a group may be only a fragment of its pathway.

1. 2 methylbutanal dehydrogenase acid forming
   2 methylbutyraldehyde + H2O + NAD+ ⇌ 2 methyl butanoic acid + 2 H+ + NADH  (cytosol)

2. Acetolactate synthase, EC 2.2.1.6
   (S)-2-Acetolactate + Thiamine diphosphate ⇌ Hydroxy ethyl Thiamin diphosphate + Pyruvate  (cytosol)
   Genes: k141_90_4

3. O3-Acetyl-L-serine acetate-lyase (adding hydrogen sulfide)
   O-Acetyl-L-serine + Reduced thioredoxin + Thiosulfate → Acetate + L-Cysteine + Sulfite + Oxidized thioredoxin + H+  (cytosol)
   Genes: k141_270_12

4. Aspartate transaminase
   2-Oxoglutarate + L-Cysteine → L-Glutamate + Mercaptopyruvate  (cytosol)
   Genes: k141_117_103

5. Aminopeptidase
   Ala L glu L + H2O ⇌ L-Alanine + L-Glutamate  (cytosol)
   Genes: k141_136_10

6. L-alanine dehydrogenase, EC 1.4.1.1
   L-Alanine + H2O + NAD+ → H+ + NADH + Ammonium + Pyruvate  (cytosol)
   Genes: k141_133_9

7. Aminopeptidase
   Ala-Gln + H2O ⇌ L-Alanine + L-Glutamine  (cytosol)
   Genes: k141_136_10

8. Aminopeptidase
   Ala L asp L + H2O ⇌ L-Alanine + L-Aspartate  (cytosol)
   Genes: k141_136_10

9. Aminopeptidase
   H2O + H+ + Met L ala L C8H16N2O3S ⇌ L-Alanine + L-Methionine  (cytosol)
   Genes: k141_136_10

10. Aminopeptidase
   Ala-L-Thr-L + H2O ⇌ L-Alanine + L-Threonine  (cytosol)
   Genes: k141_136_10

11. Aminopeptidase
   L-alanylglycine + H2O ⇌ L-Alanine + Glycine  (cytosol)
   Genes: k141_136_10

12. Aminopeptidase
   Ala-Leu + H2O ⇌ L-Alanine + L-Leucine  (cytosol)
   Genes: k141_136_10

13. Aminopeptidase
   Ala-His + H2O ⇌ L-Alanine + L-Histidine  (cytosol)
   Genes: k141_136_10

14. Gly-Leu aminopeptidase
   Gly-Leu + H2O ⇌ Glycine + L-Leucine + H+  (cytosol)
   Genes: k141_136_10

15. Aminopeptidase
   Gly asn L + H2O ⇌ L-Asparagine + Glycine  (cytosol)
   Genes: k141_136_10

16. Aminopeptidase
   Gly asp L + H2O ⇌ L-Aspartate + Glycine  (cytosol)
   Genes: k141_136_10

17. Aminopeptidase
   Gly-Gln + H2O ⇌ L-Glutamine + Glycine  (cytosol)
   Genes: k141_136_10

18. Carbamoyl-phosphate synthase (glutamine-hydrolysing)
   2 ATP + L-Glutamine + H2O + Bicarbonate → 2 ADP + Carbamoyl phosphate + L-Glutamate + 2 H+ + Phosphate  (cytosol)
   Genes: k141_22_78 and k141_22_79

19. Ornithine carbamoyltransferase
   Carbamoyl phosphate + Ornithine ⇌ L-Citrulline + H+ + Phosphate  (cytosol)
   Genes: k141_282_15

20. Aminopeptidase
   Gly glu L + H2O ⇌ L-Glutamate + Glycine  (cytosol)
   Genes: k141_136_10

21. Aminopeptidase
   Gly-Met + H2O ⇌ Glycine + L-Methionine  (cytosol)
   Genes: k141_136_10

22. Gly-Cys aminopeptidase
   Gly-Cys + H2O ⇌ L-Cysteine + Glycine + H+  (cytosol)
   Genes: k141_136_10

23. Gly-Phe aminopeptidase
   Gly-Phe + H2O ⇌ Glycine + L-Phenylalanine + H+  (cytosol)
   Genes: k141_136_10

24. Gly-Try aminopeptidase
   Gly-Tyr + H2O ⇌ Glycine + L-Tyrosine + H+  (cytosol)
   Genes: k141_136_10

25. Threonine phosphotransferase
   O-Phospho-L-serine + L-Threonine → L-Serine + L-Threonine O-3-phosphate  (cytosol)
   Genes: k141_180_56

26. Aminopeptidase
   Gly pro L C7H12N2O3 + H2O → Glycine + H+ + L-Proline  (cytosol)
   Genes: k141_136_10

27. Proline oxidase (L-proline, NADP), EC 1.5.1.2
   NADP+ + L-Proline → 1-Pyrroline-5-carboxylate + 2 H+ + NADPH  (cytosol)
   Genes: k141_202_120

28. Aminopeptidase
   H2O + Proline-histidine-glutamine tripeptide → L-Glutamate + L-Histidine + L-Proline  (cytosol)
   Genes: k141_136_10

29. Aminopeptidase
   H2O + Lysine-glutamine-glycine tripeptide → L-Glutamate + Glycine + L-Lysine  (cytosol)
   Genes: k141_136_10

30. Aminopeptidase
   Glycine-glycine-glutamine tripeptide + H2O → L-Glutamine + 2 Glycine  (cytosol)
   Genes: k141_136_10

31. Aminopeptidase
   H2O + Serine-glutamine-glycine tripeptide → L-Glutamate + Glycine + L-Serine  (cytosol)
   Genes: k141_136_10

32. Aspartate-semialdehyde dehydrogenase
   4-Phospho-L-aspartate + NADPH + H+ ⇌ L-Aspartate 4-semialdehyde + NADP+ + Phosphate  (cytosol)
   Genes: k141_117_134

33. Cystathionine gamma-lyase
   O-Acetyl-L-serine + L-Homocysteine → Acetate + L-Cystathionine + H+  (cytosol)
   Genes: k141_7_43

34. 3-dehydroquinate synthase
   2-Dehydro-3-deoxy-D-arabino-heptonate 7-phosphate → 3-Dehydroquinate + Phosphate  (cytosol)
   Genes: k141_180_46

35. Homocitrate synthase
   Acetyl-CoA + 2-Oxoglutarate + H2O + 2 H+ → CoA + 2 Hydroxybutane 1 2 4 tricarboxylate C7H7O7  (cytosol)
   Genes: k141_22_36

36. L-Histidinol NAD oxidoreductase
   L-Histidinol + NAD+ → H+ + L-Histidinal + NADH  (cytosol)
   Genes: k141_168_71

37. L-Histidinal NAD oxidoreductase
   H2O + L-Histidinal + NAD+ → 2 H+ + L-Histidine + NADH  (cytosol)
   Genes: k141_168_71

38. 5-methyltetrahydropteroyltriglutamate methyltransferase
   S-Adenosyl-L-homocysteine + H+ + 5 Methyltetrahydropteroyltri L glutamate C25H36N8O12 ⇌ S-Adenosyl-L-methionine + Tetrahydropteroyltri L glutamate C24H34N8O12  (cytosol)
   Genes: k141_90_61

39. Phosphoribosyl-ATP pyrophosphatase
   H2O + 1-(5-Phosphoribosyl)-ATP → Diphosphate + 1-(5-Phosphoribosyl)-AMP + H+  (cytosol)
   Genes: k141_168_65

40. 3-phosphoshikimate 1-carboxyvinyltransferase
   Phosphoenolpyruvate + Shikimate 5-phosphate ⇌ 5-O-(1-Carboxyvinyl)-3-phosphoshikimate + Phosphate  (cytosol)
   Genes: k141_49_1

41. 2 oxobutanoyl coa phosphotransacetylation
   2-Methylbutanoyl-CoA + Phosphate → 2 methylbutanoyl p + CoA  (cytosol)
   Genes: k141_117_110

42. 2 methylbutanoyl p acyl kinase
   2 methylbutanoyl p + ADP → 2 methyl butanoic acid + ATP  (cytosol)
   Genes: k141_117_109

43. PUTA3, EC 1.2.1.88, 1.5.1.12
   L-Glutamate 5-semialdehyde + H2O + NAD+ → L-Glutamate + 2 H+ + NADH  (cytosol)
   Genes: k141_202_120

44. Phosphoserine:homoserine phosphotransferase
   L-Homoserine + O-Phospho-L-serine → O-Phospho-L-homoserine + L-Serine  (cytosol)
   Genes: k141_180_56

Genes: k141_117_109, k141_90_4, k141_270_12, k141_133_9, k141_136_10, k141_117_134, k141_117_103, k141_22_78, k141_22_79, k141_7_43, k141_180_46, k141_22_36, k141_168_71, k141_90_61, k141_282_15, k141_168_65, k141_202_120, k141_49_1, k141_117_110, k141_180_56

Subsystem: Amino Acid Metabolism